230 (emmaatlls/git_repository_emma): 4 hydroxyphenylacetate catabolism
Organism: an organism or community that the file does not name
5 reactions and 2 genes.
The model file names no subsystems; reactions are grouped by the subsystem or pathway that their identifiers have in BiGG, VMH, KEGG or MetaCyc, so a group may be only a fragment of its pathway.

- 4-Hydroxyphenylacetate + H+ + NADH + O2 => 3-4-Dihydroxyphenylacetate + H2O + NAD+ in the cytosol. 4 hydroxyphenylacetate 3 monooxygenase nadh (EC 1.14.14.9), no gene assigned.
- 3-4-Dihydroxyphenylacetate + O2 => 2-Hydroxy-5-carboxymethylmuconate-Semialdehyde + H+ in the cytosol. 3 4 dihydroxyphenylacetate 2 3 dioxygenase (EC 1.13.11.15), no gene assigned.
- 2-Hydroxy-5-carboxymethylmuconate-Semialdehyde + H2O + NAD+ => 5-Carboxymethyl-2-hydroxymuconate + 2 H+ + NADH in the cytosol. 4 carboxy 2 hydroxymuconate 6 semialdehyde dehydrogenase (EC 1.1.1.312, 1.2.1.60), no gene assigned.
- 5-Carboxymethyl-2-hydroxymuconate => 5-Carboxy-2-oxohept-3-enedioate in the cytosol. 5 carboxymethyl 2 hydroxymuconate delta isomerase (EC 5.3.3.10), encoded by OLAFBI_00200.
- 5-Carboxy-2-oxohept-3-enedioate + H+ => 2-Hydroxyhepta-2-4-dienedioate + CO2 in the cytosol. 5 carboxy 2 oxohept 3 enedioate decarboxylation, encoded by OLAFBI_00865.

Genes: OLAFBI_00200, OLAFBI_00865